Reactions with no subsystem in an organism or community that the file does not name (part 4 of 4)
Subsystem of tmpcompute (MatheusAmorim7/archivesforfastcore), a genome-scale metabolic model of an organism or community that the file does not name. It holds 885 reactions.

- Linoleoyl-CoA(c) + sn-Glycerol-3P(c) => 1-Acylglycerol-3P-lin(c) + CoA(c) in the cyto. r1189, no gene assigned.
- gamma-Linolenate(c) + ATP(c) + CoA(c) => gamma-Linolenoyl-CoA(c) + AMP(c) + PPi(c) in the cyto. r1261, no gene assigned.
- Arachidonate(c) + ATP(c) + CoA(c) => Arachidonyl-CoA(c) + AMP(c) + PPi(c) in the cyto. r1263, no gene assigned.
- Arachidonyl-CoA(c) + sn-Glycerol-3P(c) => 1-Acylglycerol-3P-arach(c) + CoA(c) in the cyto. r1190, no gene assigned.
- Phosphatidate-Bile-PC-pool(c) + CoA(c) <=> Acyl-CoA-Bile-PC-pool(c) + 1-Acylglycerol-3P-Bile-PC-pool(c) in the cyto. r1286, no gene assigned.
- Sphinganine(c) + Acyl-CoA-VLDL-SM-pool(c) <=> Dihydroceramide-pool(c) + CoA(c) in the cyto. r1412, no gene assigned.
- Dihydroceramide-pool(c) + H2O(c) <=> Sphinganine(c) + Fatty-acid-VLDL-SM-pool(c) in the cyto. r1413, no gene assigned.
- ATP(c) + Sphinganine(c) => ADP(c) + Sphinganine-1P(c) in the cyto. r0582, no gene assigned.
- 6260 Palmitate(c) + 1490 Stearate(c) + 270 Linoleate(c) + 147 Arachidonate(c) + 656 Oleate(c) <=> 8823 Fatty-acid-VLDL-SM-pool(c) in the cyto. r1250, no gene assigned.
- 1220 1-Acylglycerol-3P-ol(c) + 741 1-Acylglycerol-3P-lin(c) + 24 1-Acylglycerol-3P-arach(c) + 6440 1-Acylglycerol-3P-palm(c) + 823 1-Acylglycerol-3P-stea(c) => 9248 1-Acylglycerol-3P-VLDL-TG1-pool(c) in the cyto. r1198, no gene assigned.
- 1170 1-Acylglycerol-3P-ol(c) + 2350 1-Acylglycerol-3P-lin(c) + 726 1-Acylglycerol-3P-arach(c) + 3010 1-Acylglycerol-3P-palm(c) + 1300 1-Acylglycerol-3P-stea(c) => 8556 1-Acylglycerol-3P-VLDL-PC-pool(c) in the cyto. r1199, no gene assigned.
- 628 1-Acylglycerol-3P-ol(c) + 1330 1-Acylglycerol-3P-lin(c) + 2220 1-Acylglycerol-3P-arach(c) + 1260 1-Acylglycerol-3P-palm(c) + 2010 1-Acylglycerol-3P-stea(c) => 7448 1-Acylglycerol-3P-VLDL-PE-pool(c) in the cyto. r1200, no gene assigned.
- 332 1-Acylglycerol-3P-ol(c) + 181 1-Acylglycerol-3P-lin(c) + 2050 1-Acylglycerol-3P-arach(c) + 345 1-Acylglycerol-3P-palm(c) + 4820 1-Acylglycerol-3P-stea(c) => 7728 1-Acylglycerol-3P-VLDL-PS-pool(c) in the cyto. r1201, no gene assigned.
- 1360 1-Acylglycerol-3P-ol(c) + 694 1-Acylglycerol-3P-lin(c) + 2170 1-Acylglycerol-3P-arach(c) + 694 1-Acylglycerol-3P-palm(c) + 3640 1-Acylglycerol-3P-stea(c) => 8558 1-Acylglycerol-3P-VLDL-PI-pool(c) in the cyto. r1202, no gene assigned.
- 656 1-Acylglycerol-3P-ol(c) + 270 1-Acylglycerol-3P-lin(c) + 147 1-Acylglycerol-3P-arach(c) + 6260 1-Acylglycerol-3P-palm(c) + 1490 1-Acylglycerol-3P-stea(c) => 8823 1-Acylglycerol-3P-VLDL-SM-pool(c) in the cyto. r1203, no gene assigned.
- 268 1-Acylglycerol-3P-palmn(c) + 1209 1-Acylglycerol-3P-ol(c) + 3283 1-Acylglycerol-3P-lin(c) + 564 1-Acylglycerol-3P-arach(c) + 4140 1-Acylglycerol-3P-palm(c) + 550 1-Acylglycerol-3P-stea(c) => 10014 1-Acylglycerol-3P-Bile-PC-pool(c) in the cyto. r1284, no gene assigned.
- 1200 Palmitoyl-CoA(c) + 384 Stearoyl-CoA(c) + 4260 Oleoyl-CoA(c) + 521 Arachidonyl-CoA(c) + 2810 Linoleoyl-CoA(c) => 9175 Acyl-CoA-VLDL-TG2-pool(c) in the cyto. r1204, no gene assigned.
- 849 Palmitoyl-CoA(c) + 584 Stearoyl-CoA(c) + 4570 Oleoyl-CoA(c) + 264 Arachidonyl-CoA(c) + 2780 Linoleoyl-CoA(c) => 9047 Acyl-CoA-VLDL-TG3-pool(c) in the cyto. r1205, no gene assigned.
- 3010 Palmitoyl-CoA(c) + 1300 Stearoyl-CoA(c) + 1170 Oleoyl-CoA(c) + 726 Arachidonyl-CoA(c) + 2350 Linoleoyl-CoA(c) => 8556 Acyl-CoA-VLDL-PC-pool(c) in the cyto. r1206, no gene assigned.
- 1260 Palmitoyl-CoA(c) + 2010 Stearoyl-CoA(c) + 628 Oleoyl-CoA(c) + 2220 Arachidonyl-CoA(c) + 1330 Linoleoyl-CoA(c) => 7448 Acyl-CoA-VLDL-PE-pool(c) in the cyto. r1207, no gene assigned.
- 345 Palmitoyl-CoA(c) + 4820 Stearoyl-CoA(c) + 332 Oleoyl-CoA(c) + 2050 Arachidonyl-CoA(c) + 181 Linoleoyl-CoA(c) => 7728 Acyl-CoA-VLDL-PS-pool(c) in the cyto. r1208, no gene assigned.
- 694 Palmitoyl-CoA(c) + 3640 Stearoyl-CoA(c) + 1360 Oleoyl-CoA(c) + 2170 Arachidonyl-CoA(c) + 694 Linoleoyl-CoA(c) => 8558 Acyl-CoA-VLDL-PI-pool(c) in the cyto. r1209, no gene assigned.
- 4140 Palmitoyl-CoA(c) + 268 (2E)-Hexadecenoyl-CoA(c) + 550 Stearoyl-CoA(c) + 1209 Oleoyl-CoA(c) + 564 Arachidonyl-CoA(c) + 3283 Linoleoyl-CoA(c) => 10014 Acyl-CoA-Bile-PC-pool(c) in the cyto. r1285, no gene assigned.
- 43 Palmitoyl-CoA(c) + 47 (2E)-Hexadecenoyl-CoA(c) + 19 Stearoyl-CoA(c) + 138 Oleoyl-CoA(c) + 738 Linoleoyl-CoA(c) => 985 Acyl-CoA-CL-pool(c) in the cyto. r1305, no gene assigned.
- H2O(c) + H2S2O3(c) => Sulfate(c) + H2S(c) in the cyto. Spontaneous reaction, no gene assigned.
- ATP(c) + Sulfate(c) => PPi(c) + Adenylyl_sulfate(c) in the cyto. r0141, no gene assigned.
- Phosphatidate-VLDL-TG-pool(c) + H2O(c) => 1,2-Diacylglycerol-VLDL-TG-pool(c) + Pi(c) in the cyto. r1217, no gene assigned.
- Phosphatidate-VLDL-PC-pool(c) + H2O(c) => 1,2-Diacylglycerol-VLDL-PC-pool(c) + Pi(c) in the cyto. r1218, no gene assigned.
- H2O(c) + 1,2-Diacylglycerol-VLDL-PC-pool(c) => 1-Acylglycerol-VLDL-PC-pool(c) + Fatty-acid-VLDL-PC-pool(c) in the cyto. r1226, no gene assigned.
- 3010 Palmitate(c) + 1300 Stearate(c) + 2350 Linoleate(c) + 726 Arachidonate(c) + 1170 Oleate(c) <=> 8556 Fatty-acid-VLDL-PC-pool(c) in the cyto. r1245, no gene assigned.
- PC-VLDL-pool(c) + H2O(c) <=> 2-Lysolecithin-pool(c) + Fatty-acid-VLDL-PC-pool(c) in the cyto. r1278, no gene assigned.
- 1-Acylglycerol-VLDL-PC-pool(c) + H2O(c) => Glycerol(c) + Fatty-acid-VLDL-PC-pool(c) in the cyto. r1232, no gene assigned.
- CDP-choline(c) + 1,2-Diacylglycerol-VLDL-PC-pool(c) => PC-VLDL-pool(c) + CMP(c) in the cyto. r1237, no gene assigned.
- PC-VLDL-pool(c) + H2O(c) => Phosphatidate-VLDL-PC-pool(c) + Choline(c) in the cyto. r1369, no gene assigned.
- ATP(c) + Choline(c) => ADP(c) + Phosphocholine(c) in the cyto. r0244, no gene assigned.
- CTP(c) + Phosphocholine(c) => PPi(c) + CDP-choline(c) in the cyto. r0421, no gene assigned.
- CDP-choline(c) + 1,2-Diacylglycerol-Bile-PC-pool(c) => Bile-PC-pool(c) + CMP(c) in the cyto. r1288, no gene assigned.
- SM-pool(c) + H2O(c) <=> Ceramide-pool(c) + Phosphocholine(c) in the cyto. r1408, no gene assigned.
- ATP(c) + Ceramide-pool(c) => ADP(c) + Ceramide-1P-pool(c) in the cyto. r1404, no gene assigned.
- Ceramide-1P-pool(c) + H2O(c) => Pi(c) + Ceramide-pool(c) in the cyto. r1415, no gene assigned.
- UDP-glucose(c) + Ceramide-pool(c) => UDP(c) + Glucosylceramide-pool(c) in the cyto. r1405, no gene assigned.
- H2O(c) + Glucosylceramide-pool(c) => Glucose(c) + Ceramide-pool(c) in the cyto. r1406, no gene assigned.
- Glucose(c) + ATP(c) => Glucose-6P(c) + ADP(c) in the cyto. r0353, no gene assigned.
- Phosphatidate-VLDL-PS-pool(c) + H2O(c) => 1,2-Diacylglycerol-VLDL-PS-pool(c) + Pi(c) in the cyto. r1220, no gene assigned.
- H2O(c) + 1,2-Diacylglycerol-VLDL-PS-pool(c) => 1-Acylglycerol-VLDL-PS-pool(c) + Fatty-acid-VLDL-PS-pool(c) in the cyto. r1228, no gene assigned.
- 345 Palmitate(c) + 4820 Stearate(c) + 181 Linoleate(c) + 2050 Arachidonate(c) + 332 Oleate(c) <=> 7728 Fatty-acid-VLDL-PS-pool(c) in the cyto. r1248, no gene assigned.
- 1-Acylglycerol-VLDL-PS-pool(c) + H2O(c) => Fatty-acid-VLDL-PS-pool(c) + Glycerol(c) in the cyto. r1234, no gene assigned.
- Phosphatidate-VLDL-PI-pool(c) + H2O(c) => 1,2-Diacylglycerol-VLDL-PI-pool(c) + Pi(c) in the cyto. r1221, no gene assigned.
- H2O(c) + 1,2-Diacylglycerol-VLDL-PI-pool(c) => 1-Acylglycerol-VLDL-PI-pool(c) + Fatty-acid-VLDL-PI-pool(c) in the cyto. r1229, no gene assigned.
- 694 Palmitate(c) + 3640 Stearate(c) + 694 Linoleate(c) + 2170 Arachidonate(c) + 1360 Oleate(c) <=> 8558 Fatty-acid-VLDL-PI-pool(c) in the cyto. r1249, no gene assigned.
- 1-Acylglycerol-VLDL-PI-pool(c) + H2O(c) => Fatty-acid-VLDL-PI-pool(c) + Glycerol(c) in the cyto. r1235, no gene assigned.
- H2O(c) + Phosphatidate-VLDL-SM-pool(c) => Pi(c) + 1,2-Diacylglycerol-VLDL-SM-pool(c) in the cyto. r1222, no gene assigned.
- H2O(c) + 1,2-Diacylglycerol-VLDL-SM-pool(c) => 1-Acylglycerol-VLDL-SM-pool(c) + Fatty-acid-VLDL-SM-pool(c) in the cyto. r1230, no gene assigned.
- 1-Acylglycerol-VLDL-SM-pool(c) + H2O(c) => Fatty-acid-VLDL-SM-pool(c) + Glycerol(c) in the cyto. r1236, no gene assigned.
- Triacylglycerol-VLDL-pool(c) + H2O(c) => Fatty-acid-VLDL-TG3-pool(c) + 1,2-Diacylglycerol-VLDL-TG-pool(c) in the cyto. r1224, no gene assigned.
- 849 Palmitate(c) + 584 Stearate(c) + 2780 Linoleate(c) + 264 Arachidonate(c) + 4570 Oleate(c) <=> 9047 Fatty-acid-VLDL-TG3-pool(c) in the cyto. r1243, no gene assigned.
- Phosphatidate-Bile-PC-pool(c) + H2O(c) => Pi(c) + 1,2-Diacylglycerol-Bile-PC-pool(c) in the cyto. r1287, no gene assigned.
- H2O(c) + Stearoyl-ACP(c) <=> ACP(c) + Stearate(c) in the cyto. r1317, no gene assigned.
- H2O(c) + Glycogenin-G7G1(c) => Glycogenin-G7(c) + Glucose(c) in the cyto. Amylo-1,6-glucosidase, 4-alpha-glucanotransferase EC:3.2.1.33, no gene assigned. Closed in the default model.
- 5beta-Cholestane-3alpha,7alpha,12alpha,26-tetrol(c) + NAD+(c) => NADH(c) + 3alpha,7alpha,12alpha-Trihydroxy-5beta-cholestan-26-al(c) in the cyto. r0626, no gene assigned.
- ATP(c) + NAD+(c) => ADP(c) + NADP+(c) in the cyto. r1091, no gene assigned.
- Oleoyl-CoA(c) + sn-Glycerol-3P(c) => 1-Acylglycerol-3P-ol(c) + CoA(c) in the cyto. r1188, no gene assigned.
- Oleoyl-CoA(c) + L-Carnitine(c) => CoA(c) + L-Oleoylcarnitine(c) in the cyto. r1394, no gene assigned.
- N-Acetylglucosamine-6P(c) => N-Acetylglucosamine-1P(c) in the cyto. r0491, no gene assigned.
- Stearoyl-CoA(c) + sn-Glycerol-3P(c) => CoA(c) + 1-Acylglycerol-3P-stea(c) in the cyto. r1187, no gene assigned.
- Palmitoyl-CoA(c) + sn-Glycerol-3P(c) => CoA(c) + 1-Acylglycerol-3P-palm(c) in the cyto. r1185, no gene assigned.
- ATP(c) + Phosphopantetheine(c) => PPi(c) + Dephospho-CoA(c) in the cyto. r0589, no gene assigned.
- Cysteine(c) + AKG(c) => Mercaptopyruvate(c) + Glutamate(c) in the cyto. r0213, no gene assigned.
- Protein_lysine(c) <=> Lysine(c) in the cyto. r1386, no gene assigned.
- GTP(c) + IMP(c) + Aspartate(c) => GDP(c) + Pi(c) + Adenylosuccinate(c) in the cyto. r0277, no gene assigned.
- Adenylosuccinate(c) => Fumarate(c) + AMP(c) in the cyto. r0260, no gene assigned.
- Argininosuccinate(c) <=> Fumarate(c) + Arginine(c) in the cyto. r0261, no gene assigned.
- SAICAR(c) <=> Fumarate(c) + AICAR(c) in the cyto. r0699, no gene assigned.
- Carbamoyl-P(c) + Aspartate(c) => Pi(c) + N-Carbamoyl-L-aspartate(c) in the cyto. r0328, no gene assigned.
- Uridine(c) + dUTP(c) <=> dUDP(c) + UMP(c) in the cyto. r1156, no gene assigned.
- GTP(c) + OAA(c) => GDP(c) + PEP(c) + CO2(c) in the cyto. r0123, no gene assigned.
- Glycogenin-G4G4(c) => Glycogenin-G7G1(c) in the cyto. Amylo-1,6-glucosidase, 4-alpha-glucanotransferase EC:2.4.1.25, no gene assigned. Closed in the default model.
- 6-[(1S,2R)-1,2-Dihydroxy-3-triphosphooxypropyl]-7,8-dihydropterin(c) => Triphosphate(c) + 6-Pyruvoyltetrahydropterin(c) in the cyto. r0674, no gene assigned.
- GTP(c) => PPi(c) + cGMP(c) in the cyto. r0126, no gene assigned.
- GTP(c) + Mannose-1P(c) => PPi(c) + GDP-mannose(c) in the cyto. r0208, no gene assigned. Closed in the default model.
- GDP-mannose(c) => GDP-4-dehydro-6-deoxy-D-mannose(c) + H2O(c) in the cyto. r0209, no gene assigned.
- N-Acetylglucosamine(c) <=> N-Acetyl-D-mannosamine(c) in the cyto. r0291, no gene assigned.
- ATP(c) + N-Acetyl-D-mannosamine(c) => ADP(c) + N-Acetylmannosamine-6P(c) in the cyto. r0565, no gene assigned.
- (2E)-Hexadecenoyl-CoA(c) + sn-Glycerol-3P(c) => 1-Acylglycerol-3P-palmn(c) + CoA(c) in the cyto. r1186, no gene assigned.
- ATP(c) + FMN(c) => PPi(c) + FAD(c) in the cyto. r1107, no gene assigned.
- FADH2(c) <=> FAD(c) + FADH-redox-potential(c) in the cyto. Virtual reaction/potential definition, no gene assigned.
- ATP(c) + Acetyl-CoA(c) + HCO3-(c) => ADP(c) + Pi(c) + Malonyl-CoA(c) in the cyto. r0184, no gene assigned.
- Malonyl-CoA(c) => Acetyl-CoA(c) + CO2(c) in the cyto. r0063, no gene assigned.
- Propanoyl-CoA(c) + L-Carnitine(c) => CoA(c) + O-Propanoylcarnitine(c) in the cyto. r1396, no gene assigned.
- S-Adenosylmethioninamine(c) + Putrescine(c) <=> 5-Methylthioadenosine(c) + Spermidine(c) in the cyto. r0429, no gene assigned.
- S-Adenosylmethioninamine(c) + Spermidine(c) <=> 5-Methylthioadenosine(c) + Spermine(c) in the cyto. r0574, no gene assigned.
- ATP(c) + Ribose(c) => ADP(c) + Ribose-5P(c) in the cyto. r0248, no gene assigned.
- ATP(c) + Galactose(c) => ADP(c) + Galactose-1P(c) in the cyto. r0265, no gene assigned.
- ATP(c) + N-Acetylglucosamine(c) => ADP(c) + N-Acetylglucosamine-6P(c) in the cyto. r0290, no gene assigned.
- ATP(c) + Glycerate(c) => ADP(c) + 3PG(c) in the cyto. r0339, no gene assigned.
- 2PG(c) <=> 3PG(c) in the cyto. r0341, no gene assigned.
- Fructose(c) + ATP(c) => Fructose-6P(c) + ADP(c) in the cyto. r0356, no gene assigned.
- Mannose(c) + ATP(c) => Mannose-6P(c) + ADP(c) in the cyto. r0359, no gene assigned.
- Mannose-6P(c) => Mannose-1P(c) in the cyto. r0404, no gene assigned.
- Glucosamine(c) + ATP(c) => Glucosamine-6P(c) + ADP(c) in the cyto. r0362, no gene assigned.
- Hydroxymethylbilane(c) => UroporphyrinogenIII(c) + H2O(c) in the cyto. r0599, no gene assigned.
- UroporphyrinogenIII(c) => CoproporphyrinogenIII(c) + 4 CO2(c) in the cyto. r0606, no gene assigned.
- O2(s) + 4 Fe2+(s) <=> 2 H2O(s) + 4 Fe3+(s) in the ext. Fe(II):oxygen oxidoreductase Porphyrin and chlorophyll metabolism EC:1.16.3.1, no gene assigned.
- H2O(s) + Maltose(s) <=> 2 Glucose(s) in the ext. r0014, no gene assigned.
- Sucrose(s) + H2O(s) <=> Fructose(s) + Glucose(s) in the ext. r0194, no gene assigned.
- Lactose(s) + H2O(s) <=> Glucose(s) + Galactose(s) in the ext. r0266, no gene assigned.
- H2O(s) + Isomaltose(s) <=> 2 Glucose(s) in the ext. Isomaltose 6-alpha-D-glucanohydrolase Starch and sucrose metabolism EC:3.2.1.10, no gene assigned.
- H2O(s) + 3-Ketolactose(s) <=> Glucose(s) + 3-Keto-beta-D-galactose(s) in the ext. 3-Ketolactose galactohydrolase Galactose metabolism EC:3.2.1.23, no gene assigned.
- Trehalose(s) + H2O(s) <=> 2 Glucose(s) in the ext. r0785, no gene assigned.
- Galactosylglycerol(s) + H2O(s) <=> Galactose(s) + Glycerol(s) in the ext. Galactosylglycerol galactohydrolase Galactose metabolism EC:3.2.1.22 EC:3.2.1.23, no gene assigned.
- LacCer-pool(s) + H2O(s) <=> Galactose(s) + Glucosylceramide-pool(s) in the ext. r1410, no gene assigned.
- H2O(s) + GM1-pool(s) <=> Galactose(s) + GM2-pool(s) in the ext. D-Galactosyl-N-acetyl-D-galactosaminyl-(N-acetylneuraminyl)-D- galactosyl-D-glucosylceramide galactohydrolase EC:3.2.1.23, no gene assigned.
- ADP(s) + H2O(s) => AMP(s) + Pi(s) in the ext. r0029, no gene assigned.
- UDP(s) + H2O(s) <=> Pi(s) + UMP(s) in the ext. r0036, no gene assigned.
- GDP(s) + H2O(s) <=> GMP(s) + Pi(s) in the ext. r0098, no gene assigned.
- H2O(s) + ITP(s) <=> IDP(s) + Pi(s) in the ext. r0181, no gene assigned.
- IDP(s) + H2O(s) <=> IMP(s) + Pi(s) in the ext. r0234, no gene assigned.
- DHAP(s) + H2O(s) <=> Glycerone(s) + Pi(s) in the ext. Glycerone phosphate phosphohydrolase (alkaline optimum) EC:3.1.3.1 (EC 3.1.3.2), no gene assigned.
- Lactose-6P(s) + H2O(s) <=> Lactose(s) + Pi(s) in the ext. Lactose 6-phosphate galactohydrolase Galactose metabolism EC:3.2.1.23, no gene assigned.
- 4-Nitrophenyl-P(s) + H2O(s) <=> PNP(s) + Pi(s) in the ext. 4-Nitrophenyl phosphate phosphohydrolase gamma-Hexachlorocyclohexane degradation EC:3.1.3.2 EC:3.1.3.41 EC:3.1.3.1, no gene assigned.
- 6-[(1S,2R)-1,2-Dihydroxy-3-triphosphooxypropyl]-7,8-dihydropterin(s) + 3 H2O(s) <=> Dihydroneopterin(s) + 3 Pi(s) in the ext. 2-Amino-4-hydroxy-6-(erythro-1,2,3-trihydroxypropyl) dihydropteridine triphosphate phosphohydrolase (alkaline optimum) Folate biosynthesis EC:3.1.3.1, no gene assigned.
- GMP(s) + H2O(s) => Pi(s) + Guanosine(s) in the ext. r0298, no gene assigned.
- AMP(s) + H2O(s) => Pi(s) + Adenosine(s) in the ext. r0046, no gene assigned.
- H2O(s) + Adenosine(s) <=> Inosine(s) + NH3(s) in the ext. r0347, no gene assigned.
- NH4+(s) <=> NH3(s) in the ext. r1086, no gene assigned.
- UTP(s) + H2O(s) => UDP(s) + Pi(s) in the ext. r0039, no gene assigned.
- GTP(s) + H2O(s) => GDP(s) + Pi(s) in the ext. r0103, no gene assigned.
- GSH(s) + H2O(s) <=> Glutamate(s) + Cys-Gly(s) in the ext. r0130, no gene assigned.
- L-3-Cyanoalanine(s) + Glutamate(s) <=> gamma-Glutamyl-beta-cyanoalanine(s) + H2O(s) in the ext. (5-Glutamyl)-peptide:amino-acid 5-glutamyltransferase Cyanoamino acid metabolism EC:2.3.2.2, no gene assigned.
- CMP(s) + H2O(s) => Cytidine(s) + Pi(s) in the ext. r0135, no gene assigned.
- H2O(s) + Cys-Gly(s) <=> Cysteine(s) + Glycine(s) in the ext. r0215, no gene assigned.
- L-3-Cyanoalanine(s) + Glutamate(s) <=> gamma-Glutamyl-3-aminopropiononitrile(s) + H2O(s) + CO2(s) in the ext. (5-Glutamyl)-peptide:amino-acid 5-glutamyltransferase Cyanoamino acid metabolism EC:2.3.2.2, no gene assigned.
- Carbonate(s) <=> CO2(s) + H2O(s) in the ext. r1418, no gene assigned.
- UroporphyrinogenI(s) <=> CoproporphyrinogenI(s) + 4 CO2(s) in the ext. Uroporphyrinogen I carboxy-lyase Porphyrin and chlorophyll metabolism EC:4.1.1.37, no gene assigned.
- Malonyl-CoA(p) => Acetyl-CoA(p) + CO2(p) in the peroxy. r0065, no gene assigned.
- Oxalosuccinate(p) <=> AKG(p) + CO2(p) in the peroxy. Oxalosuccinate:NADP+ oxidoreductase (decarboxylating) Citrate cycle (TCA cycle) EC:1.1.1.42, no gene assigned.
- ATP(p) + (R)-5-Diphosphomevalonate(p) <=> CO2(p) + Isopentenyl-PP(p) + ADP(p) + Pi(p) in the peroxy. r0270, no gene assigned.
- ATP(p) + (R)-Mevalonate(p) <=> ADP(p) + (R)-5-Phosphomevalonate(p) in the peroxy. r0515, no gene assigned.
- Isopentenyl-PP(p) <=> Dimethylallyl-PP(p) in the peroxy. r0271, no gene assigned.
- Dimethylallyl-PP(p) + Isopentenyl-PP(p) <=> PPi(p) + Geranyl-PP(p) in the peroxy. r0373, no gene assigned.
- Isopentenyl-PP(p) + Geranyl-PP(p) <=> PPi(p) + Farnesyl-PP(p) in the peroxy. r0468, no gene assigned.
- ATP(p) + CoA(p) + 3alpha,7alpha-Dihydroxy-5beta-cholestanate(p) <=> AMP(p) + PPi(p) + 3alpha,7alpha-Dihydroxy-5beta-cholestanoyl-CoA(p) in the peroxy. r0690, no gene assigned.
- ATP(p) + 3alpha,7alpha,12alpha-Trihydroxy-5beta-cholestanate(p) + CoA(p) <=> AMP(p) + PPi(p) + 3alpha,7alpha,12alpha-Trihydroxy-5beta-cholestanoyl-CoA(p) in the peroxy. r0704, no gene assigned.
- 2 Acetyl-CoA(p) <=> CoA(p) + Acetoacetyl-CoA(p) in the peroxy. r0071, no gene assigned.
- Palmitoyl-CoA(p) + H2O(p) <=> CoA(p) + Palmitate(p) in the peroxy. r0307, no gene assigned.
- (R)-Mevalonate(p) + CoA(p) + 2 NADP+(p) <=> HMG-CoA(p) + 2 NADPH(p) in the peroxy. r0489, no gene assigned.
- Isocitrate(p) + NADP+(p) <=> Oxalosuccinate(p) + NADPH(p) in the peroxy. Isocitrate:NADP+ oxidoreductase (decarboxylating) Citrate cycle (TCA cycle) EC:1.1.1.42, no gene assigned.
- NADPH(p) <=> NADPH-redox-potential(p) + NADP+(p) in the peroxy. Virtual reaction/potential definition, no gene assigned.
- Acetyl-CoA(p) + L-Carnitine(p) <=> CoA(p) + O-Acetylcarnitine(p) in the peroxy. r0536, no gene assigned.
- Propanoyl-CoA(p) + Choloyl-CoA(p) <=> CoA(p) + 3alpha,7alpha,12alpha-Trihydroxy-5beta-24-oxocholestanoyl-CoA(p) in the peroxy. r0628, no gene assigned.
- Acetyl-CoA(p) + Octanoyl-CoA(p) <=> CoA(p) + 3-Oxodecanoyl-CoA(p) in the peroxy. r0635, no gene assigned.
- Lauroyl-CoA(p) + Acetyl-CoA(p) <=> CoA(p) + 3-Oxotetradecanoyl-CoA(p) in the peroxy. r0640, no gene assigned.
- Myristoyl-CoA(p) + Acetyl-CoA(p) <=> CoA(p) + 3-Oxopalmitoyl-CoA(p) in the peroxy. r0654, no gene assigned.
- Decanoyl-CoA(p) + Acetyl-CoA(p) <=> CoA(p) + 3-Oxododecanoyl-CoA(p) in the peroxy. r0725, no gene assigned.
- H2O2(s) + 2 GSH(s) => GSSG(s) + 2 H2O(s) in the ext. r0088, no gene assigned.
- H2O2(m) + 2 GSH(m) => GSSG(m) + 2 H2O(m) in the mito. r0089, no gene assigned.
- GTP(n) + H2O(n) <=> 6-[(1S,2R)-1,2-Dihydroxy-3-triphosphooxypropyl]-7,8-dihydropterin(n) + Formate(n) in the nuc. r0118, no gene assigned.
- Formamidopyrimidine nucleoside triphosphate(n) + H2O(n) <=> 2,5-Diaminopyrimidine nucleoside triphosphate(n) + Formate(n) in the nuc. r0776, no gene assigned.
- 2,5-Diaminopyrimidine nucleoside triphosphate(n) <=> 2,5-Diamino-6-(5-triphosphoryl-3,4-trihydroxy-2-oxopentyl)-_amino-4-oxopyrimidine(n) in the nuc. r0778, no gene assigned.
- 6-[(1S,2R)-1,2-Dihydroxy-3-triphosphooxypropyl]-7,8-dihydropterin(n) + H2O(n) <=> 2,5-Diamino-6-(5-triphosphoryl-3,4-trihydroxy-2-oxopentyl)-_amino-4-oxopyrimidine(n) in the nuc. r0709, no gene assigned.
- GTP(n) + H2O(n) <=> Formamidopyrimidine nucleoside triphosphate(n) in the nuc. r0121, no gene assigned.
- CTP(n) + N-Acetylneuraminate(n) <=> PPi(n) + CMP-N-acetylneuraminate(n) in the nuc. r0269, no gene assigned.
- Citrate(c) <=> Isocitrate(c) in the cyto. r0315, no gene assigned.
- Citrate(m) <=> Isocitrate(m) in the mito. r0316, no gene assigned.
- UDP-glucuronate(r) => UDP-xylose(r) + CO2(r) in the golErMi. r0326, no gene assigned.
- ATP(m) + Deoxyguanosine(m) => ADP(m) + dGMP(m) in the mito. r0457, no gene assigned.
- ATP(m) + 5-Formyl-THF(m) => ADP(m) + Pi(m) + 5,10-Methenyl-THF(m) in the mito. r0523, no gene assigned.
- Bilirubin(r) + 2 UDP-glucuronate(r) => 2 UDP(r) + Bilirubin-bisglucuronoside(r) in the golErMi. r0532, no gene assigned.
- 6-Deoxy-L-galactose(c) => L-Fuculose(c) in the cyto. L-Fucose ketol-isomerase Fructose and mannose metabolism EC:5.3.1.25 (EC 5.3.1.3), no gene assigned.
- Choloyl-CoA(p) + Taurine(p) => CoA(p) + Taurocholate(p) in the peroxy. r0631, no gene assigned.
- (S)-3-Hydroxydodecanoyl-CoA(p) <=> (2E)-Dodecenoyl-CoA(p) + H2O(p) in the peroxy. r0661, no gene assigned.
- Xanthine(p) + NAD+(p) + H2O(p) => NADH(p) + Urate(p) in the peroxy. r0503, no gene assigned.
- NADH(p) <=> NAD+(p) + NADH-redox-potential(p) in the peroxy. Virtual reaction/potential definition, no gene assigned.
- (S)-3-Hydroxytetradecanoyl-CoA(p) + NAD+(p) => 3-Oxotetradecanoyl-CoA(p) + NADH(p) in the peroxy. r0719, no gene assigned.
- (S)-3-Hydroxydodecanoyl-CoA(p) + NAD+(p) => 3-Oxododecanoyl-CoA(p) + NADH(p) in the peroxy. r0723, no gene assigned.
- (S)-Hydroxydecanoyl-CoA(p) + NAD+(p) => 3-Oxodecanoyl-CoA(p) + NADH(p) in the peroxy. r0727, no gene assigned.
- Xanthine(p) + H2O(p) + O2(p) <=> H2O2(p) + Urate(p) in the peroxy. r0505, no gene assigned.
- 2 H2O2(p) => O2(p) + 2 H2O(p) in the peroxy. r0012, no gene assigned.
- (S)-Hydroxydecanoyl-CoA(p) <=> (2E)-Decenoyl-CoA(p) + H2O(p) in the peroxy. r0729, no gene assigned.
- O2(p) + Palmitoyl-CoA(p) => (2E)-Hexadecenoyl-CoA(p) + H2O2(p) in the peroxy. r1442, no gene assigned.
- O2(p) + Lauroyl-CoA(p) => (2E)-Dodecenoyl-CoA(p) + H2O2(p) in the peroxy. r1443, no gene assigned.
- O2(p) + Decanoyl-CoA(p) => (2E)-Decenoyl-CoA(p) + H2O2(p) in the peroxy. r1445, no gene assigned.
- Chenodeoxycholoyl-CoA(p) + Taurine(p) => CoA(p) + Taurochenodeoxycholate(p) in the peroxy. r0799, no gene assigned.
- SAM(c) => SAH(c) + Activated methyl group(c) in the cyto. Virtual reaction/potential definition, no gene assigned.
- LDL(l) => 1515 Cholesterol-ester-pool(l) + ApoB100(l) + 680 Cholesterol(l) + 110 CDP-diacylglycerol-VLDL-PI-pool(l) + 425 PC-VLDL-pool(l) + 25 2-Lysolecithin-pool(l) + 160 SM-pool(l) + 30 PE-VLDL-pool(l) in the lyso. r1158, no gene assigned.
- 2280 ATP(l) + 2280 H2O(l) + ApoB100(l) => 285 Isoleucine(l) + 533 Leucine(l) + 79 Methionine(l) + 275 Alanine(l) + 150 Arginine(l) + 115 Histidine(l) + 37 Tryptophan(l) + 252 Valine(l) + 2280 ADP(l) + 2280 Pi(l) + 230 Glutamine(l) + 298 Glutamate(l) + 25 Cysteine(l) + 207 Glycine(l) + 224 Phenylalanine(l) + 171 Proline(l) + 392 Serine(l) + 300 Threonine(l) + 151 Tyrosine(l) + 247 Asparagine(l) + 233 Aspartate(l) + 357 Lysine(l) in the lyso. r1342, no gene assigned.
- 2050 Cholesterol-ester-ol(l) + 4880 Cholesterol-ester-lin(l) + 1420 Cholesterol-ester-palm(l) + 280 Cholesterol-ester-stea(l) + 542 Cholesterol-ester-arach(l) <=> 9172 Cholesterol-ester-pool(l) in the lyso. r1193, no gene assigned.
- H2O(l) + Cholesterol-ester-palm(l) => Cholesterol(l) + Palmitate(l) in the lyso. EC:3.1.1.13, no gene assigned.
- H2O(l) + Cholesterol-ester-stea(l) => Cholesterol(l) + Stearate(l) in the lyso. r1176, no gene assigned.
- Cholesterol-ester-ol(l) + H2O(l) => Cholesterol(l) + Oleate(l) in the lyso. EC:3.1.1.13, no gene assigned.
- Cholesterol-ester-lin(l) + H2O(l) => Cholesterol(l) + Linoleate(l) in the lyso. EC:3.1.1.13, no gene assigned.
- H2O(l) + Cholesterol-ester-arach(l) => Cholesterol(l) + Arachidonate(l) in the lyso. EC:3.1.1.13, no gene assigned.
- CDP-diacylglycerol-VLDL-PI-pool(r) + Inositol(r) => PI-pool(r) + CMP(r) in the golErMi. r1196, no gene assigned.
- VLDL(l) => 7 ApoE(l) + 10385 Triacylglycerol-VLDL-pool(l) + 2165 PC-VLDL-pool(l) + 1645 Cholesterol-ester-pool(l) + PI-pool(l) + 165 2-Lysolecithin-pool(l) + 185 PE-VLDL-pool(l) + ApoB100(l) + 500 Cholesterol(l) + 755 SM-pool(l) in the lyso. r1281, no gene assigned.
- ApoE(l) + 158 ATP(l) + 158 H2O(l) => 158 ADP(l) + 158 Pi(l) + 2 Isoleucine(l) + 41 Leucine(l) + 8 Methionine(l) + 39 Alanine(l) + 34 Arginine(l) + 32 Glutamine(l) + 40 Glutamate(l) + 2 Histidine(l) + 8 Tryptophan(l) + 24 Valine(l) + 2 Cysteine(l) + 18 Glycine(l) + 4 Phenylalanine(l) + 8 Proline(l) + 14 Serine(l) + 12 Threonine(l) + 4 Tyrosine(l) + Asparagine(l) + 11 Aspartate(l) + 13 Lysine(l) in the lyso. r1347, no gene assigned.
- Albumin(l) + 304 ATP(l) + 304 H2O(l) => 64 Leucine(l) + 20 Glutamine(l) + 63 Alanine(l) + 27 Arginine(l) + 16 Histidine(l) + 9 Isoleucine(l) + 2 Tryptophan(l) + 43 Valine(l) + 304 ADP(l) + 304 Pi(l) + 62 Glutamate(l) + 35 Cysteine(l) + 13 Glycine(l) + 7 Methionine(l) + 35 Phenylalanine(l) + 24 Proline(l) + 28 Serine(l) + 29 Threonine(l) + 19 Tyrosine(l) + 17 Asparagine(l) + 36 Aspartate(l) + 60 Lysine(l) in the lyso. r1334, no gene assigned.
- 211 ATP(l) + 211 H2O(l) + Antichymotrypsin(l) => 20 Isoleucine(l) + 59 Leucine(l) + 14 Methionine(l) + 34 Alanine(l) + 16 Arginine(l) + 9 Histidine(l) + 3 Tryptophan(l) + 24 Valine(l) + 211 ADP(l) + 211 Pi(l) + 17 Glutamine(l) + 29 Glutamate(l) + 3 Cysteine(l) + 16 Glycine(l) + 25 Phenylalanine(l) + 16 Proline(l) + 30 Serine(l) + 29 Threonine(l) + 9 Tyrosine(l) + 19 Asparagine(l) + 25 Aspartate(l) + 26 Lysine(l) in the lyso. r1336, no gene assigned.
- 209 ATP(l) + 209 H2O(l) + Antitrypsin(l) => 20 Isoleucine(l) + 51 Leucine(l) + 10 Methionine(l) + 26 Alanine(l) + 7 Arginine(l) + 13 Histidine(l) + 3 Tryptophan(l) + 27 Valine(l) + 209 ADP(l) + 209 Pi(l) + 18 Glutamine(l) + 32 Glutamate(l) + 3 Cysteine(l) + 24 Glycine(l) + 27 Phenylalanine(l) + 19 Proline(l) + 25 Serine(l) + 30 Threonine(l) + 6 Tyrosine(l) + 19 Asparagine(l) + 24 Aspartate(l) + 34 Lysine(l) in the lyso. r1338, no gene assigned.
- 1337 ATP(l) + 1337 H2O(l) + Fibrinogen(l) => 104 Isoleucine(l) + 166 Leucine(l) + 48 Methionine(l) + 134 Alanine(l) + 134 Arginine(l) + 62 Histidine(l) + 60 Tryptophan(l) + 122 Valine(l) + 1337 ADP(l) + 1337 Pi(l) + 110 Glutamine(l) + 186 Glutamate(l) + 48 Cysteine(l) + 262 Glycine(l) + 98 Phenylalanine(l) + 114 Proline(l) + 278 Serine(l) + 182 Threonine(l) + 98 Tyrosine(l) + 138 Asparagine(l) + 176 Aspartate(l) + 154 Lysine(l) in the lyso. r1349, no gene assigned.
- 203 ATP(l) + Haptoglobin(l) + 203 H2O(l) => 18 Isoleucine(l) + 31 Leucine(l) + 5 Methionine(l) + 30 Alanine(l) + 9 Arginine(l) + 13 Histidine(l) + 8 Tryptophan(l) + 36 Valine(l) + 203 ADP(l) + 203 Pi(l) + 17 Glutamine(l) + 25 Glutamate(l) + 12 Cysteine(l) + 31 Glycine(l) + 8 Phenylalanine(l) + 21 Proline(l) + 18 Serine(l) + 22 Threonine(l) + 21 Tyrosine(l) + 21 Asparagine(l) + 25 Aspartate(l) + 35 Lysine(l) in the lyso. r1351, no gene assigned.
- 405 ATP(l) + Plasminogen(l) + 405 H2O(l) => 22 Isoleucine(l) + 48 Leucine(l) + 11 Methionine(l) + 37 Alanine(l) + 42 Arginine(l) + 24 Histidine(l) + 19 Tryptophan(l) + 48 Valine(l) + 405 ADP(l) + 405 Pi(l) + 31 Glutamine(l) + 56 Glutamate(l) + 48 Cysteine(l) + 62 Glycine(l) + 21 Phenylalanine(l) + 69 Proline(l) + 56 Serine(l) + 61 Threonine(l) + 30 Tyrosine(l) + 40 Asparagine(l) + 36 Aspartate(l) + 49 Lysine(l) in the lyso. r1353, no gene assigned.
- Prothrombin(l) + 311 ATP(l) + 311 H2O(l) => 22 Isoleucine(l) + 51 Leucine(l) + 9 Methionine(l) + 42 Alanine(l) + 44 Arginine(l) + 13 Histidine(l) + 14 Tryptophan(l) + 37 Valine(l) + 311 ADP(l) + 311 Pi(l) + 26 Glutamine(l) + 51 Glutamate(l) + 26 Cysteine(l) + 49 Glycine(l) + 21 Phenylalanine(l) + 33 Proline(l) + 38 Serine(l) + 36 Threonine(l) + 21 Tyrosine(l) + 25 Asparagine(l) + 35 Aspartate(l) + 29 Lysine(l) in the lyso. r1355, no gene assigned.
- ApoTransferin(l) + 349 ATP(l) + 349 H2O(l) => 15 Isoleucine(l) + 65 Leucine(l) + 10 Methionine(l) + 61 Alanine(l) + 27 Arginine(l) + 19 Histidine(l) + 8 Tryptophan(l) + 48 Valine(l) + 349 ADP(l) + 349 Pi(l) + 17 Glutamine(l) + 42 Glutamate(l) + 40 Cysteine(l) + 52 Glycine(l) + 28 Phenylalanine(l) + 32 Proline(l) + 41 Serine(l) + 30 Threonine(l) + 26 Tyrosine(l) + 34 Asparagine(l) + 45 Aspartate(l) + 58 Lysine(l) in the lyso. r1357, no gene assigned.
- Lathosterol(r) <=> Cholestenol(r) in the golErMi. r1381, no gene assigned.
- Butyryl-CoA(c) + L-Carnitine(c) => CoA(c) + O-Butanoylcarnitine(c) in the cyto. r1398, no gene assigned.
- UDP-galactose(r) + Glucosylceramide-pool(r) => LacCer-pool(r) + UDP(r) in the golErMi. r1409, no gene assigned.
- Carbonate(c) <=> HCO3-(c) in the cyto. r1419, no gene assigned.
- Carbonate(s) <=> HCO3-(s) in the ext. r1420, no gene assigned.
- Ubiquinone(m) + Butyryl-CoA(m) => Crotonyl-CoA(m) + Ubiquinol(m) in the mito. Acyl-CoA Oxidase, no gene assigned.
- Protoporphyrin(m) + Fe2+(m) => Heme(m) in the mito. r0096, no gene assigned.
- Sphingosine(c) + ATP(c) => Sphingosine-1P(c) + ADP(c) in the cyto. r0447, no gene assigned.
- ATP(c) + Pyridoxamine(c) => ADP(c) + Pyridoxamine-P(c) in the cyto. r0542, no gene assigned.
- ATP(c) + Nicotinate_ribonucleotide(c) => PPi(c) + Deamido-NAD(c) in the cyto. r0585, no gene assigned.
- 2 Protoporphyrinogen_IX(m) + 3 O2(m) => 2 Protoporphyrin(m) + 6 H2O(m) in the mito. r0609, no gene assigned.